ht29_pruned_stoichiometric_model (stairs/GEM-reduction-for-kinetic-modeling): Reactions with no subsystem (part 3 of 4)
Organism: an organism or community that the file does not name
611 reactions and 667 genes.

303. MAR02265
   3-hydroxyheneicosanoyl-CoA_c -> (2E)-heneicosenoyl-CoA_c + H2O_c  (cytosol)
   Genes: ENSG00000206527 or ENSG00000188921 or ENSG00000165996 or ENSG00000146066 or ENSG00000074696

304. MAR02266
   (2E)-heneicosenoyl-CoA_c + H+_c + NADPH_c -> heneicosanoyl-CoA_c + NADP+_c  (cytosol)
   Genes: ENSG00000205678 or ENSG00000099797

305. MAR02267
   H+_c + heneicosanoyl-CoA_c + malonyl-CoA_c -> 3-oxotricosanoyl-CoA_c + CO2_c + CoA_c  (cytosol)
   Genes: ENSG00000197977 or ENSG00000170522 or ENSG00000164181 or ENSG00000119915 or ENSG00000118402 or ENSG00000066322 or ENSG00000012660

306. MAR02268
   3-oxotricosanoyl-CoA_c + H+_c + NADPH_c -> 3-hydroxytricosanoyl-CoA_c + NADP+_c  (cytosol)
   Genes: ENSG00000149084

307. MAR02269
   3-hydroxytricosanoyl-CoA_c -> (2E)-tricosenoyl-CoA_c + H2O_c  (cytosol)
   Genes: ENSG00000206527 or ENSG00000188921 or ENSG00000165996 or ENSG00000146066 or ENSG00000074696

308. MAR02270
   (2E)-tricosenoyl-CoA_c + H+_c + NADPH_c -> NADP+_c + tricosanoyl-CoA_c  (cytosol)
   Genes: ENSG00000099797

309. MAR06691
   A2PE-H2_c + H2O_c <-> APE_c + H+_c + retinal_c  (cytosol)

310. MAR02281
   H+_c + myristoyl-CoA_c + NADPH_c + O2_c -> (9E)-tetradecenoyl-CoA_c + 2 H2O_c + NADP+_c  (cytosol)
   Genes: ENSG00000145284 or ENSG00000099194

311. MAR06693
   A2PE_c + H2O_c <-> H+_c + N-retinylidene-N-retinylethanolamine_c + phosphatidate-LD-PE pool c  (cytosol)

312. MAR02282
   H+_c + myristoyl-CoA_c + NADPH_c + O2_c -> (7Z)-tetradecenoyl-CoA_c + 2 H2O_c + NADP+_c  (cytosol)
   Genes: ENSG00000145284 or ENSG00000099194

313. Triphosphate phosphohydrolase
   H2O_c + triphosphate_c -> H+_c + Pi_c + PPi_c  (cytosol)

314. MAR02284
   H+_c + myristoyl-CoA_c + NADPH_c + O2_c -> 5-tetradecenoyl-CoA_c + 2 H2O_c + NADP+_c  (cytosol)
   Genes: ENSG00000145284 or ENSG00000099194

315. ATP phosphohydrolase
   ATP_c + H2O_c -> ADP_c + H+_c + Pi_c  (cytosol)

316. MAR02293
   H+_c + NADPH_c + O2_c + stearoyl-CoA_c -> cis-vaccenoyl-CoA_c + 2 H2O_c + NADP+_c  (cytosol)
   Genes: ENSG00000145284 or ENSG00000099194

317. Phosphatidylglycerol Phosphate Phosphatase (Homo Sapiens)
   H2O_c + PGP-CL pool c -> Pi_c + PG-CL pool c  (cytosol)
   Genes: ENSG00000110536

318. Lipid pool for biomass reaction
   0.1155 cholesterol_c + 0.0115 cholesterol-ester pool c + 0.0205 CL pool c + 0.5029 PC-LD pool c + 0.1905 PE-LD pool c + 0.0692 PI pool c + 0.019 PS-LD pool c + 0.0613 SM pool c + 0.0096 PG-CL pool c -> lipid pool biomass c  (cytosol)

319. MAR03623
   3(S)-Hydroxy-Cis-9-Octadecenoyl Coenzyme A c <-> H2O_c + Trans,Cis-2,9-Octadecadienoyl Coenzyme A c  (cytosol)

320. MAR02296
   H+_c + NADPH_c + O2_c + stearoyl-CoA_c -> (7Z)-octadecenoyl-CoA_c + 2 H2O_c + NADP+_c  (cytosol)
   Genes: ENSG00000145284 or ENSG00000099194

321. MAR02288
   H+_c + heptadecanoyl-CoA_c + NADPH_c + O2_c -> (10Z)-heptadecenoyl-CoA_c + 2 H2O_c + NADP+_c  (cytosol)
   Genes: ENSG00000145284 or ENSG00000099194

322. MAR02289
   H+_c + heptadecanoyl-CoA_c + NADPH_c + O2_c -> 9-heptadecenoyl-CoA_c + 2 H2O_c + NADP+_c  (cytosol)
   Genes: ENSG00000145284 or ENSG00000099194

323. MAR02486
   (5Z,8Z,11Z,14Z,17Z)-eicosapentaenoyl-CoA_c + H+_c + malonyl-CoA_c -> 3-oxo-docosa-7,10,13,16,19-all-cis-pentaenoyl-CoA_c + CO2_c + CoA_c  (cytosol)
   Genes: ENSG00000197977 or ENSG00000170522 or ENSG00000164181 or ENSG00000119915 or ENSG00000118402 or ENSG00000066322 or ENSG00000012660

324. MAR02489
   3-oxo-docosa-7,10,13,16,19-all-cis-pentaenoyl-CoA_c + H+_c + NADPH_c -> 3(S)-hydroxy-docosa-7,10,13,16,19-all-cis-pentaenoyl-CoA_c + NADP+_c  (cytosol)
   Genes: ENSG00000149084

325. MAR02491
   3(S)-hydroxy-docosa-7,10,13,16,19-all-cis-pentaenoyl-CoA_c -> 2-trans-7,10,13,16,19-all-cis-docosahexaenoyl-CoA_c + H2O_c  (cytosol)
   Genes: ENSG00000206527 or ENSG00000188921 or ENSG00000165996 or ENSG00000146066 or ENSG00000074696

326. MAR02493
   2-trans-7,10,13,16,19-all-cis-docosahexaenoyl-CoA_c + H+_c + NADPH_c -> (7Z,10Z,13Z,16Z,19Z)-docosapentaenoyl-CoA_c + NADP+_c  (cytosol)
   Genes: ENSG00000205678 or ENSG00000099797

327. MAR02499
   3-oxo-tetracosa-9,12,15,18,21-all-cis-pentaenoyl-CoA_c + H+_c + NADPH_c -> 3(S)-hydroxy-tetracosa-9,12,15,18,21-all-cis-pentaenoyl-CoA_c + NADP+_c  (cytosol)
   Genes: ENSG00000149084

328. MAR02501
   3(S)-hydroxy-tetracosa-9,12,15,18,21-all-cis-pentaenoyl-CoA_c -> 2-trans-9,12,15,18,21-all-cis-tetracosahexaenoyl-CoA_c + H2O_c  (cytosol)
   Genes: ENSG00000206527 or ENSG00000188921 or ENSG00000165996 or ENSG00000146066 or ENSG00000074696

329. MAR02503
   2-trans-9,12,15,18,21-all-cis-tetracosahexaenoyl-CoA_c + H+_c + NADPH_c -> (9Z,12Z,15Z,18Z,21Z)-tetracosapentaenoyl-CoA_c + NADP+_c  (cytosol)
   Genes: ENSG00000205678 or ENSG00000099797

330. MAR02505
   (9Z,12Z,15Z,18Z,21Z)-tetracosapentaenoyl-CoA_c + H+_c + NADH_c + O2_c -> (6Z,9Z,12Z,15Z,18Z,21Z)-tetracosahexaenoyl-CoA_c + 2 H2O_c + NAD+_c  (cytosol)
   Genes: ENSG00000221968 or ENSG00000149485 or ENSG00000134824

331. MAR02515
   (8Z,11Z,14Z,17Z)-eicosatetraenoyl-CoA_c + H+_c + malonyl-CoA_c -> 3-oxo-docosa-10,13,16,19-all-cis-tetraenoyl-CoA_c + CO2_c + CoA_c  (cytosol)
   Genes: ENSG00000197977 or ENSG00000170522 or ENSG00000164181 or ENSG00000119915 or ENSG00000118402 or ENSG00000066322 or ENSG00000012660

332. MAR02516
   3-oxo-docosa-10,13,16,19-all-cis-tetraenoyl-CoA_c + H+_c + NADPH_c -> 3(S)-hydroxy-docosa-10,13,16,19-all-cis-tetraenoyl-CoA_c + NADP+_c  (cytosol)
   Genes: ENSG00000149084

333. MAR02518
   3(S)-hydroxy-docosa-10,13,16,19-all-cis-tetraenoyl-CoA_c -> H2O_c + trans,cis,cis,cis,cis-2,10,13,16,19-docosapentaenoyl-CoA_c  (cytosol)
   Genes: ENSG00000206527 or ENSG00000188921 or ENSG00000165996 or ENSG00000146066 or ENSG00000074696

334. MAR02520
   H+_c + NADPH_c + trans,cis,cis,cis,cis-2,10,13,16,19-docosapentaenoyl-CoA_c -> 10,13,16,19-docosatetraenoyl-CoA_c + NADP+_c  (cytosol)
   Genes: ENSG00000205678 or ENSG00000099797

335. MAR02522
   10,13,16,19-docosatetraenoyl-CoA_c + H+_c + malonyl-CoA_c -> 3-oxo-tetracosa-12,15,18,21-all-cis-tetraenoyl-CoA_c + CO2_c + CoA_c  (cytosol)
   Genes: ENSG00000197977 or ENSG00000170522 or ENSG00000164181 or ENSG00000119915 or ENSG00000118402 or ENSG00000066322 or ENSG00000012660

336. MAR02524
   3-oxo-tetracosa-12,15,18,21-all-cis-tetraenoyl-CoA_c + H+_c + NADPH_c -> 3(S)-hydroxy-tetracosa-12,15,18,21-all-cis-tetraenoyl-CoA_c + NADP+_c  (cytosol)
   Genes: ENSG00000149084

337. MAR02526
   3(S)-hydroxy-tetracosa-12,15,18,21-all-cis-tetraenoyl-CoA_c -> H2O_c + trans,cis,cis,cis,cis-2,12,15,18,21-tetracosapentaenoyl-CoA_c  (cytosol)
   Genes: ENSG00000206527 or ENSG00000188921 or ENSG00000165996 or ENSG00000146066 or ENSG00000074696

338. MAR02528
   H+_c + NADPH_c + trans,cis,cis,cis,cis-2,12,15,18,21-tetracosapentaenoyl-CoA_c -> 12,15,18,21-tetracosatetraenoyl-CoA_c + NADP+_c  (cytosol)
   Genes: ENSG00000205678 or ENSG00000099797

339. MAR02399
   3(S)-hydroxy-tetracosa-12,15,18,21-all-cis-tetraenoyl-CoA_c -> 2-trans-9,12,15,18-all-cis-tetracosapentaenoyl-CoA_c + H2O_c  (cytosol)
   Genes: ENSG00000206527 or ENSG00000188921 or ENSG00000165996 or ENSG00000146066 or ENSG00000074696

340. MAR02401
   2-trans-9,12,15,18-all-cis-tetracosapentaenoyl-CoA_c + H+_c + NADPH_c -> (9Z,12Z,15Z,18Z)-tetracosatetraenoyl-CoA_c + NADP+_c  (cytosol)
   Genes: ENSG00000205678 or ENSG00000099797

341. MAR02403
   (9Z,12Z,15Z,18Z)-tetracosatetraenoyl-CoA_c + H+_c + NADPH_c + O2_c -> (6Z,9Z,12Z,15Z,18Z)-tetracosapentaenoyl-CoA_c + 2 H2O_c + NADP+_c  (cytosol)

342. MAR02530
   H+_c + linolenoyl-CoA_c + malonyl-CoA_c -> 3-oxoeicosa-cis,cis,cis-11,14,17-trienoyl-CoA_c + CO2_c + CoA_c  (cytosol)
   Genes: ENSG00000197977 or ENSG00000170522 or ENSG00000164181 or ENSG00000119915 or ENSG00000118402 or ENSG00000066322 or ENSG00000012660

343. MAR02533
   3-oxoeicosa-cis,cis,cis-11,14,17-trienoyl-CoA_c + H+_c + NADPH_c -> (3S)-hydroxy-eicosa-cis,cis,cis-11,14,17-trienoyl-CoA_c + NADP+_c  (cytosol)
   Genes: ENSG00000149084

344. MAR02535
   (3S)-hydroxy-eicosa-cis,cis,cis-11,14,17-trienoyl-CoA_c -> H2O_c + trans,cis,cis,cis-2,11,14,17-eicosatetraenoyl-CoA_c  (cytosol)
   Genes: ENSG00000206527 or ENSG00000188921 or ENSG00000165996 or ENSG00000146066 or ENSG00000074696

345. MAR02537
   H+_c + NADPH_c + trans,cis,cis,cis-2,11,14,17-eicosatetraenoyl-CoA_c -> (11Z,14Z,17Z)-eicosatrienoyl-CoA_c + NADP+_c  (cytosol)
   Genes: ENSG00000205678 or ENSG00000099797

346. MAR02540
   (11Z,14Z,17Z)-eicosatrienoyl-CoA_c + H+_c + malonyl-CoA_c -> 3-oxo-docosa-13,16,19-all-cis-trienoyl-CoA_c + CO2_c + CoA_c  (cytosol)
   Genes: ENSG00000197977 or ENSG00000170522 or ENSG00000164181 or ENSG00000119915 or ENSG00000118402 or ENSG00000066322 or ENSG00000012660

347. MAR02541
   3-oxo-docosa-13,16,19-all-cis-trienoyl-CoA_c + H+_c + NADPH_c -> 3(S)-hydroxy-docosa-13,16,19-all-cis-trienoyl-CoA_c + NADP+_c  (cytosol)
   Genes: ENSG00000149084

348. MAR02542
   3(S)-hydroxy-docosa-13,16,19-all-cis-trienoyl-CoA_c -> H2O_c + trans,cis,cis,cis-2,13,16,19-docosatetraenoyl-CoA_c  (cytosol)
   Genes: ENSG00000206527 or ENSG00000188921 or ENSG00000165996 or ENSG00000146066 or ENSG00000074696

349. MAR02543
   H+_c + NADPH_c + trans,cis,cis,cis-2,13,16,19-docosatetraenoyl-CoA_c -> 13,16,19-docosatrienoyl-CoA_c + NADP+_c  (cytosol)
   Genes: ENSG00000205678 or ENSG00000099797

350. MAR02378
   H+_c + NADPH_c + trans-2-cis,cis,cis-8,11,14-eicosatetraenoyl-CoA_c -> dihomo-gamma-linolenoyl-CoA_c + NADP+_c  (cytosol)
   Genes: ENSG00000205678 or ENSG00000099797

351. MAR02415
   dihomo-gamma-linolenoyl-CoA_c + H+_c + malonyl-CoA_c -> 3-oxo-docosa-cis,cis,cis-10,13,16-trienoyl-CoA_c + CO2_c + CoA_c  (cytosol)
   Genes: ENSG00000197977 or ENSG00000170522 or ENSG00000164181 or ENSG00000119915 or ENSG00000118402 or ENSG00000066322 or ENSG00000012660

352. MAR02417
   3-oxo-docosa-cis,cis,cis-10,13,16-trienoyl-CoA_c + H+_c + NADPH_c -> 3(S)-hydroxy-10,13,16-all-cis-docosatrienoyl-CoA_c + NADP+_c  (cytosol)
   Genes: ENSG00000149084

353. MAR02419
   3(S)-hydroxy-10,13,16-all-cis-docosatrienoyl-CoA_c -> H2O_c + trans,cis,cis,cis-2,10,13,16-docosatetraenoyl-CoA_c  (cytosol)
   Genes: ENSG00000206527 or ENSG00000188921 or ENSG00000165996 or ENSG00000146066 or ENSG00000074696

354. MAR02421
   H+_c + NADPH_c + trans,cis,cis,cis-2,10,13,16-docosatetraenoyl-CoA_c -> 10,13,16-docosatrienoyl-CoA_c + NADP+_c  (cytosol)
   Genes: ENSG00000205678 or ENSG00000099797

355. Fatty Acyl Coenzyme A Desaturase (N-C20:3CoA -> N-C20:4CoA)
   dihomo-gamma-linolenoyl-CoA_c + H+_c + NADH_c + O2_c -> arachidonyl-CoA_c + 2 H2O_c + NAD+_c  (cytosol)
   Genes: ENSG00000149485

356. MAR02383
   arachidonyl-CoA_c + H+_c + malonyl-CoA_c -> 3-oxo-docosa-7,10,13,16-all-cis-tetraenoyl-CoA_c + CO2_c + CoA_c  (cytosol)
   Genes: ENSG00000197977 or ENSG00000170522 or ENSG00000164181 or ENSG00000119915 or ENSG00000118402 or ENSG00000066322 or ENSG00000012660

357. MAR02387
   3-oxo-docosa-7,10,13,16-all-cis-tetraenoyl-CoA_c + H+_c + NADPH_c -> 3(S)-hydroxy-docosa-7,10,13,16-all-cis-tetraenoyl-CoA_c + NADP+_c  (cytosol)
   Genes: ENSG00000149084

358. MAR02389
   3(S)-hydroxy-docosa-7,10,13,16-all-cis-tetraenoyl-CoA_c -> (2E,7Z,10Z,13Z,16Z)-docosapentaenoyl-CoA_c + H2O_c  (cytosol)
   Genes: ENSG00000206527 or ENSG00000188921 or ENSG00000165996 or ENSG00000146066 or ENSG00000074696

359. MAR02391
   (2E,7Z,10Z,13Z,16Z)-docosapentaenoyl-CoA_c + H+_c + NADPH_c -> (7Z,10Z,13Z,16Z)-docosatetraenoyl-CoA_c + NADP+_c  (cytosol)

360. MAR03439
   (7Z,10Z,13Z,16Z)-docosatetraenoyl-CoA_c + malonyl-CoA_c -> 3-oxo-tetracosa-9,12,15,18,21-all-cis-pentaenoyl-CoA_c + CO2_c + CoA_c + H+_c  (cytosol)
   Genes: ENSG00000197977 or ENSG00000170522 or ENSG00000118402 or ENSG00000012660

361. MAR02423
   H+_c + linoleoyl-CoA_c + malonyl-CoA_c -> 3-oxoeicosa-cis,cis-11,14-dienoyl-CoA_c + CO2_c + CoA_c  (cytosol)
   Genes: ENSG00000197977 or ENSG00000170522 or ENSG00000164181 or ENSG00000119915 or ENSG00000118402 or ENSG00000066322 or ENSG00000012660

362. MAR02426
   3-oxoeicosa-cis,cis-11,14-dienoyl-CoA_c + H+_c + NADPH_c -> (3S)-hydroxy-eicosa-cis,cis-11,14-dienoyl-CoA_c + NADP+_c  (cytosol)
   Genes: ENSG00000149084

363. MAR02428
   (3S)-hydroxy-eicosa-cis,cis-11,14-dienoyl-CoA_c -> H2O_c + trans,cis,cis-2,11,14-eicosatrienoyl-CoA_c  (cytosol)
   Genes: ENSG00000206527 or ENSG00000188921 or ENSG00000165996 or ENSG00000146066 or ENSG00000074696

364. MAR02430
   H+_c + NADPH_c + trans,cis,cis-2,11,14-eicosatrienoyl-CoA_c -> (11Z,14Z)-eicosadienoyl-CoA_c + NADP+_c  (cytosol)
   Genes: ENSG00000205678 or ENSG00000099797

365. MAR02433
   (11Z,14Z)-eicosadienoyl-CoA_c + H+_c + malonyl-CoA_c -> 3-oxodocasa-cis,cis-13,16-dienoyl-CoA_c + CO2_c + CoA_c  (cytosol)
   Genes: ENSG00000197977 or ENSG00000170522 or ENSG00000164181 or ENSG00000119915 or ENSG00000118402 or ENSG00000066322 or ENSG00000012660

366. MAR02434
   3-oxodocasa-cis,cis-13,16-dienoyl-CoA_c + H+_c + NADPH_c -> (3S)-hydroxy-docasa-cis,cis-13,16-dienoyl-CoA_c + NADP+_c  (cytosol)
   Genes: ENSG00000149084

367. MAR02435
   (3S)-hydroxy-docasa-cis,cis-13,16-dienoyl-CoA_c -> H2O_c + trans,cis,cis-2,13,16-docasatrienoyl-CoA_c  (cytosol)
   Genes: ENSG00000206527 or ENSG00000188921 or ENSG00000165996 or ENSG00000146066 or ENSG00000074696

368. MAR02436
   H+_c + NADPH_c + trans,cis,cis-2,13,16-docasatrienoyl-CoA_c -> (13Z,16Z)-docosadienoyl-CoA_c + NADP+_c  (cytosol)
   Genes: ENSG00000205678 or ENSG00000099797

369. (R)-Mevalonate:NADP+ oxidoreductase (CoA acylating)
   2 H+_c + HMG-CoA_c + 2 NADPH_c -> (R)-mevalonate_c + CoA_c + 2 NADP+_c  (cytosol)
   Genes: ENSG00000113161

370. ATP:(R)-mevalonate 5-phosphotransferase
   (R)-mevalonate_c + ATP_c -> (R)-5-phosphomevalonate_c + ADP_c + H+_c  (cytosol)
   Genes: ENSG00000110921

371. presqualene-diphosphate diphosphate-lyase (reducing, squalene-forming)
   H+_c + NADPH_c + presqualene-PP_c -> NADP+_c + PPi_c + squalene_c  (cytosol)
   Genes: ENSG00000079459

372. squalene,NADPH-hemoprotein:oxygen oxidoreductase (2,3-epoxidizing)
   H+_c + NADPH_c + O2_c + squalene_c -> H2O_c + NADP+_c + squalene 2,3-oxide c  (cytosol)
   Genes: ENSG00000104549

373. (S)-2,3-Epoxysqualene mutase (cyclizing, lanosterol-forming)
   squalene 2,3-oxide c -> lanosterol_c  (cytosol)
   Genes: ENSG00000160285

374. lanosterol delta24-reductase
   H+_c + lanosterol_c + NADPH_c -> 24,25-dihydrolanosterol_c + NADP+_c  (cytosol)
   Genes: ENSG00000116133

375. MAR01536
   24,25-dihydrolanosterol_c + H+_c + NADPH_c + O2_c -> 4,4-dimethyl-14alpha-hydroxymethyl-5alpha-cholesta-8-en-3beta-ol_c + H2O_c + NADP+_c  (cytosol)
   Genes: ENSG00000001630

376. MAR01538
   4,4-dimethyl-14alpha-hydroxymethyl-5alpha-cholesta-8-en-3beta-ol_c + H+_c + NADPH_c + O2_c -> 4,4-dimethyl-14alpha-formyl-5alpha-cholesta-8-en-3beta-ol_c + 2 H2O_c + NADP+_c  (cytosol)
   Genes: ENSG00000001630

377. MAR01539
   4,4-dimethyl-14alpha-formyl-5alpha-cholesta-8-en-3beta-ol_c + NADPH_c + O2_c -> 4,4-dimethyl-5alpha-cholesta-8,14-dien-3-beta-ol_c + formate_c + H2O_c + NADP+_c  (cytosol)
   Genes: ENSG00000001630

378. MAR01540
   4,4-dimethyl-5alpha-cholesta-8,14-dien-3-beta-ol_c + H+_c + NADPH_c -> 4,4-dimethyl-5alpha-cholesta-8-en-3-beta-ol_c + NADP+_c  (cytosol)
   Genes: ENSG00000149809 or ENSG00000143815

379. MAR01543
   4,4-dimethyl-5alpha-cholesta-8-en-3-beta-ol_c + H+_c + NADPH_c + O2_c -> 4alpha-hydroxymethyl-4beta-methyl-5alpha-cholesta-8-en-3beta-ol_c + H2O_c + NADP+_c  (cytosol)
   Genes: ENSG00000170271 or ENSG00000052802

380. MAR01544
   4alpha-hydroxymethyl-4beta-methyl-5alpha-cholesta-8-en-3beta-ol_c + H+_c + NADPH_c + O2_c -> 4alpha-formyl-4beta-methyl-5alpha-cholesta-8-en-3beta-ol_c + 2 H2O_c + NADP+_c  (cytosol)
   Genes: ENSG00000170271 or ENSG00000052802

381. MAR01545
   4alpha-formyl-4beta-methyl-5alpha-cholesta-8-en-3beta-ol_c + H+_c + NADPH_c + O2_c -> 4alpha-carboxy-4beta-methyl-5alpha-cholesta-8-en-3beta-ol_c + H2O_c + NADP+_c  (cytosol)
   Genes: ENSG00000170271 or ENSG00000052802

382. Formate:tetrahydrofolate ligase (ADP-forming)
   ATP_c + formate_c + THF_c -> 10-formyl-THF_c + ADP_c + Pi_c  (cytosol)
   Genes: ENSG00000100714

383. 10-Formyltetrahydrofolate:5'-phosphoribosyl-5-amino-4-imidazolecarboxamide formyltransferase
   10-formyl-THF_c + AICAR_c <-> FAICAR_c + THF_c  (cytosol)
   Genes: ENSG00000138363

384. 10-formyltetrahydrofolate:5'-phosphoribosylglycinamide formyltransferase
   10-formyl-THF_c + GAR_c -> H+_c + N-formyl-GAR_c + THF_c  (cytosol)
   Genes: ENSG00000159131

385. cholesterol:NADP+ delta7-oxidoreductase
   H+_c + NADPH_c + provitamin D3 c -> cholesterol_c + NADP+_c  (cytosol)
   Genes: ENSG00000172893

386. Phosphatidylcholine:sterol O-acyltransferase
   cholesterol_c + PC-LD pool c -> 2-lysolecithin pool c + cholesterol-ester pool c  (cytosol)
   Genes: ENSG00000213398

387. Palmitoyl-CoA:L-serine C-palmitoyltransferase (decarboxylating)
   H+_c + palmitoyl-CoA_c + serine_c -> 3-dehydrosphinganine_c + CO2_c + CoA_c  (cytosol)
   Genes: ENSG00000172296 and ENSG00000100596 and ENSG00000090054

388. Sphinganine:NADP+ 3-oxidoreductase
   3-dehydrosphinganine_c + H+_c + NADPH_c -> NADP+_c + sphinganine_c  (cytosol)
   Genes: ENSG00000119537

389. sn-Glycerol-3-phosphate:NAD+ 2-oxidoreductase
   DHAP_c + H+_c + NADH_c -> NAD+_c + sn-glycerol-3-phosphate_c  (cytosol)
   Genes: ENSG00000167588 or ENSG00000152642

390. Phosphatidyl-CMP: Glycerophosphate Phosphatidyltransferase
   sn-glycerol-3-phosphate_c + CDP-diacylglycerol-CL pool c -> CMP_c + H+_c + PGP-CL pool c  (cytosol)
   Genes: ENSG00000087157

391. Phsophatidyl-L-serine carboxy-lyase
   H+_c + PS-LD pool c -> CO2_c + PE-LD pool c  (cytosol)
   Genes: ENSG00000241878

392. S-adenosyl-L-methionine:phosphatidylethanolamine N-methyltransferase
   PE-LD pool c + SAM_c -> H+_c + PE-NME-LD pool c + SAH_c  (cytosol)
   Genes: ENSG00000133027

393. CTP:choline-phosphate cytidylyltransferase
   CTP_c + H+_c + phosphocholine_c -> CDP-choline_c + PPi_c  (cytosol)
   Genes: ENSG00000161217 or ENSG00000102230

394. MAR01604
   5beta-cholestan-3alpha,7alpha,12alpha-triol_c + H+_c + NADPH_c + O2_c -> 5beta-cholestane-3alpha,7alpha,12alpha,26-tetrol_c + H2O_c + NADP+_c  (cytosol)
   Genes: ENSG00000135929

395. N-((R)-Pantothenoyl)-L-cysteine carboxy-lyase
   H+_c + N-pantothenoylcysteine_c -> CO2_c + pantetheine_c  (cytosol)
   Genes: ENSG00000161860 or ENSG00000105607

396. Uroporphyrinogen-III carboxy-lyase
   4 H+_c + uroporphyrinogen III c -> 4 CO2_c + coproporphyrinogen III c  (cytosol)
   Genes: ENSG00000126088

397. Coproporphyrinogen:oxygen oxidoreductase(decarboxylating)
   coproporphyrinogen III c + 2 H+_c + O2_c -> 2 CO2_c + 2 H2O_c + protoporphyrinogen IX c  (cytosol)
   Genes: ENSG00000080819

398. protoporphyrinogen-IX:oxygen oxidoreductase
   3 O2_c + protoporphyrinogen IX c -> 3 H2O2_c + protoporphyrin_c  (cytosol)
   Genes: ENSG00000143224

399. pyridoxine:oxygen oxidoreductase (deaminating)
   H2O2_c + pyridoxal_c <-> O2_c + pyridoxine_c  (cytosol)
   Genes: ENSG00000108439

400. N6,N6,N6-Trimethyl-L-lysine,2-oxoglutarate:oxygen oxidoreductase (3-hydroxylating)
   AKG_c + N6,N6,N6-trimethyl-L-lysine_c + O2_c -> 3-hydroxy-N6,N6,N6-trimethyl-L-lysine_c + CO2_c + succinate_c  (cytosol)
   Genes: ENSG00000185973

401. MAR06634
   NADPH_c + O2_c + retinol_c -> 4-oxoretinol_c + H+_c + H2O_c + NADP+_c  (cytosol)
   Genes: ENSG00000095596

402. Uroporphyrinogen I carboxy-lyase
   4 H+_c + uroporphyrinogen I c -> 4 CO2_c + coproporphyrinogen I c  (cytosol)
   Genes: ENSG00000126088

403. MAR04773
   coproporphyrin I c + 6 H+_c <-> coproporphyrinogen I c  (cytosol)

404. MAR06641
   H+_c + NADPH_c + O2_c + retinol_c -> 4-hydroxyvitamin A1 c + H2O_c + NADP+_c  (cytosol)
   Genes: ENSG00000003137

405. MAR06655
   4-OH-9-cis-retinal_c + H+_c + NADPH_c + O2_c -> 4-oxo-9-cis-retinal_c + 2 H2O_c + NADP+_c  (cytosol)
   Genes: ENSG00000140505

406. MAR06677
   13-cis-retinal_c + H+_c + NADPH_c + O2_c -> 4-OH-13-cis-retinal_c + H2O_c + NADP+_c  (cytosol)
   Genes: ENSG00000095596

407. MAR06687
   13-cis-retinoate_c + H+_c + NADPH_c + O2_c -> 5,8-epoxy-13-cis-retinoate_c + H2O_c + NADP+_c  (cytosol)
   Genes: ENSG00000003137

408. MAR06700
   H+_c + NADPH_c + O2_c + retinoate_c -> 4-hydroxy-all-trans-retinoate_c + H2O_c + NADP+_c  (cytosol)
   Genes: ENSG00000095596

409. MAR06702
   4-hydroxy-all-trans-retinoate_c + H+_c + NADPH_c + O2_c -> 4-oxo-all-trans-retinoate_c + 2 H2O_c + NADP+_c  (cytosol)
   Genes: ENSG00000003137

410. ATP:FMN adenylyltransferase
   ATP_c + FMN_c + H+_c -> FAD_c + PPi_c  (cytosol)
   Genes: ENSG00000163352 or ENSG00000160688

411. MAR06692
   A2PE-H2_c + FAD_c <-> A2PE_c + FADH2_c  (cytosol)

412. calciol,NADPH-hemoprotein reductase:oxygen oxidoreductase (25-hydroxylating)
   H+_c + NADPH_c + O2_c + vitamin D3 c -> calcidiol_c + H2O_c + NADP+_c  (cytosol)
   Genes: ENSG00000186104

413. MAR02129
   calcidiol_c + H+_c + NADPH_c + O2_c -> 23s,25-dihydroxyvitamin D3 c + H2O_c + NADP+_c  (cytosol)
   Genes: ENSG00000145476 or ENSG00000130649 or ENSG00000119723

414. MAR02131
   23s,25-dihydroxyvitamin D3 c + H+_c + NADH_c + O2_c -> 23S,25,26-trihydroxyvitamin D3 c + H2O_c + NAD+_c  (cytosol)
   Genes: ENSG00000145476 or ENSG00000130649 or ENSG00000119723

415. MAR02133
   23S,25,26-trihydroxyvitamin D3 c + O2_c -> 25-hydroxyvitamin D3-26,23-lactol c + H2O2_c  (cytosol)
   Genes: ENSG00000145476 or ENSG00000130649 or ENSG00000119723

416. MAR02135
   25-hydroxyvitamin D3-26,23-lactol c + O2_c -> 25-hydroxyvitamin D3-26,23-lactone c + H2O2_c  (cytosol)
   Genes: ENSG00000145476 or ENSG00000130649 or ENSG00000119723

417. MAR02139
   (24R)-24,25-dihydroxycalciol_c + H+_c + NADH_c + O2_c -> calcitetrol_c + H2O_c + NAD+_c  (cytosol)
   Genes: ENSG00000019186

418. MAR02142
   calcitetrol_c + H+_c + NADPH_c + O2_c -> 24-oxo-1alpha,25-dihydroxyvitamin D3 c + 2 H2O_c + NADP+_c  (cytosol)
   Genes: ENSG00000145476 or ENSG00000130649 or ENSG00000119723

419. MAR02144
   24-oxo-1alpha,25-dihydroxyvitamin D3 c + H+_c + NADPH_c + O2_c -> 24-oxo-1alpha,23,25-trihydroxyvitamin D3 c + H2O_c + NADP+_c  (cytosol)
   Genes: ENSG00000145476 or ENSG00000130649 or ENSG00000119723

420. MAR06464
   gamma-tocopherol_c + H+_c + NADPH_c + O2_c -> 13-hydroxy-gamma-tocopherol_c + H2O_c + NADP+_c  (cytosol)
   Genes: ENSG00000186529 or ENSG00000186526 or ENSG00000186115 or ENSG00000171954 or ENSG00000171903

421. MAR06466
   13-hydroxy-gamma-tocopherol_c + H+_c + 2 NADPH_c + 2 O2_c -> 13-carboxy-gamma-tocopherol_c + 3 H2O_c + 2 NADP+_c  (cytosol)
   Genes: ENSG00000186529 or ENSG00000186526 or ENSG00000186115 or ENSG00000171954 or ENSG00000171903

422. MAR06476
   alpha-tocopherol_c + H+_c + NADPH_c + O2_c -> 13-hydroxy-alpha-tocopherol_c + H2O_c + NADP+_c  (cytosol)
   Genes: ENSG00000186529 or ENSG00000186526 or ENSG00000186115 or ENSG00000171954 or ENSG00000171903

423. MAR06478
   13-hydroxy-alpha-tocopherol_c + H+_c + 2 NADPH_c + 2 O2_c -> 13-carboxy-alpha-tocopherol_c + 3 H2O_c + 2 NADP+_c  (cytosol)
   Genes: ENSG00000186529 or ENSG00000186526 or ENSG00000186115 or ENSG00000171954 or ENSG00000171903

424. MAR05127
   NH4+_c <-> H+_c + NH3_c  (cytosol)

425. Palmitoyl Coenzyme A Desaturase (N-C16:0CoA -> N-C16:1CoA)
   H+_c + NADH_c + O2_c + palmitoyl-CoA_c -> 2 H2O_c + NAD+_c + palmitoleoyl-CoA_c  (cytosol)
   Genes: ENSG00000099194

426. MAR03618
   H+_c + malonyl-CoA_c + palmitoleoyl-CoA_c -> CO2_c + CoA_c + 3-Oxo-Cis-9-Octadecenoyl Coenzyme A c  (cytosol)
   Genes: ENSG00000197977 or ENSG00000170522 or ENSG00000118402 or ENSG00000012660

427. Fatty Acyl Coenzyme A Desaturase (N-C18:2CoA -> N-C18:3CoA)
   H+_c + linolenoyl-CoA_c + NADH_c + O2_c -> (6Z,9Z,12Z,15Z)-octadecatetraenoyl-CoA_c + 2 H2O_c + NAD+_c  (cytosol)
   Genes: ENSG00000134824

428. Fatty-Acyl Coenzyme A Elongation (N-C20:4CoA)
   (6Z,9Z,12Z,15Z)-octadecatetraenoyl-CoA_c + 5 H+_c + malonyl-CoA_c + 4 NADPH_c + O2_c -> (8Z,11Z,14Z,17Z)-eicosatetraenoyl-CoA_c + CO2_c + CoA_c + 3 H2O_c + 4 NADP+_c  (cytosol)
   Genes: ENSG00000197977 or ENSG00000170522 or ENSG00000118402 or ENSG00000012660

429. Fatty Acyl Coenzyme A Desaturase (N-C18:1CoA -> N-C18:2CoA)
   (2E)-octadecenoyl-CoA_c + H+_c + NADH_c + O2_c -> (6Z,9Z)-octadecadienoyl-CoA_c + 2 H2O_c + NAD+_c  (cytosol)
   Genes: ENSG00000134824

430. Fatty Acyl Coenzyme A Desaturase (N-C18:2CoA -> N-C18:3CoA)
   H+_c + linoleoyl-CoA_c + NADH_c + O2_c -> gamma-linolenoyl-CoA_c + 2 H2O_c + NAD+_c  (cytosol)
   Genes: ENSG00000149485 or ENSG00000134824

431. MAR02960
   11-cis-retinal_c + H+_c + NADPH_c + O2_c -> 4-OH-9-cis-retinal_c + H2O_c + NADP+_c  (cytosol)

432. MAR06664
   9-cis-retinoate_c + NADPH_c + O2_c -> 4-oxo-9-cis-retinoate_c + H+_c + H2O_c + NADP+_c  (cytosol)
   Genes: ENSG00000003137

433. MAR06668
   4-oxo-9-cis-retinoate_c + UDP-glucuronate_c <-> 4-oxo-9-cis-retinoyl-beta-glucuronide_c + UDP_c  (cytosol)
   Genes: ENSG00000244474 or ENSG00000244122 or ENSG00000288702 or ENSG00000242515 or ENSG00000242366 or ENSG00000241635 or ENSG00000241119 or ENSG00000288705 or ENSG00000213759 or ENSG00000197888 or ENSG00000196620 or ENSG00000173610 or ENSG00000171234 or ENSG00000168671 or ENSG00000167165 or ENSG00000156096 or ENSG00000145626 or ENSG00000135226 or ENSG00000135220 or ENSG00000109181

434. 2'-deoxyuridine 5'-diphosphate:oxidized-thioredoxin 2'-oxidoreductase
   thioredoxin_c + UDP_c -> dUDP_c + H2O_c + oxidized thioredoxin c  (cytosol)
   Genes: (ENSG00000171848 and ENSG00000167325 and ENSG00000136810 and ENSG00000048392) or (ENSG00000171848 and ENSG00000167325 and ENSG00000100348 and ENSG00000048392)

435. MAR08456
   dCDP_c + UDP_c <-> dCMP_c + UTP_c  (cytosol)
   Genes: ENSG00000162368

436. MAR08463
   CDP_c + dCDP_c <-> CTP_c + dCMP_c  (cytosol)
   Genes: ENSG00000162368

437. CTP:N-acetylneuraminate cytidylyltransferase
   CTP_c + N-acetylneuraminate_c -> CMP-N-acetylneuraminate_c + PPi_c  (cytosol)
   Genes: ENSG00000111726

438. S-adenosyl-L-methionine:phosphatidyl-N-methylethanolamine N-methyltransferase
   PE-NME-LD pool c + SAM_c -> H+_c + PPE-NME2-LD pool c + SAH_c  (cytosol)
   Genes: ENSG00000133027

439. S-adenosyl-L-methionine:phosphatidyl-N-dimethylethanolamine N-methyltransferase
   PPE-NME2-LD pool c + SAM_c -> H+_c + PC-LD pool c + SAH_c  (cytosol)
   Genes: ENSG00000133027

440. all-trans-Retinal 11-cis-trans-isomerase
   retinal_c -> 11-cis-retinal_c  (cytosol)
   Genes: ENSG00000114115 or ENSG00000114113

441. MAR06672
   13-cis-retinal_c <-> retinal_c  (cytosol)

442. MAR06659
   9-cis-retinoate_c <-> retinoate_c  (cytosol)

443. acetyl-CoA:carbon-dioxide ligase (ADP-forming)
   acetyl-CoA_c + ATP_c + HCO3-_c -> ADP_c + H+_c + malonyl-CoA_c + Pi_c  (cytosol)
   Genes: ENSG00000278540 or ENSG00000076555

444. L-proline:tRNA(Pro) ligase (AMP-forming)
   ATP_c + proline_c + tRNA(pro)_c -> AMP_c + L-prolyl-tRNA(pro)_c + PPi_c  (cytosol)
   Genes: ENSG00000136628

445. MAR02114
   provitamin D3 c -> vitamin D3 c  (cytosol)

446. 2'-deoxyguanosine 5'-triphosphate:oxydized-thioredoxin 2'-oxidoreductase
   GTP_c + thioredoxin_c -> dGTP_c + H2O_c + oxidized thioredoxin c  (cytosol)
   Genes: (ENSG00000171848 and ENSG00000167325 and ENSG00000136810 and ENSG00000048392) or (ENSG00000171848 and ENSG00000167325 and ENSG00000100348 and ENSG00000048392)

447. L-Histidine:tRNA(His) ligase (AMP-forming)
   ATP_c + histidine_c + tRNA(his)_c -> AMP_c + L-histidyl-tRNA(his)_c + PPi_c  (cytosol)
   Genes: ENSG00000170445

448. L-Isoleucine:tRNA(Ile) ligase (AMP-forming)
   ATP_c + isoleucine_c + tRNA(ile)_c -> AMP_c + L-isoleucyl-tRNA(ile)_c + PPi_c  (cytosol)
   Genes: ENSG00000196305

449. L-Leucine:tRNA(Leu) ligase (AMP-forming)
   ATP_c + leucine_c + tRNA(leu)_c -> AMP_c + L-leucyl-tRNA(leu)_c + PPi_c  (cytosol)
   Genes: ENSG00000133706

450. L-lysine:tRNALys ligase (AMP-forming)
   ATP_c + lysine_c + tRNA(lys)_c -> AMP_c + L-lysyl-tRNA(lys)_c + PPi_c  (cytosol)
   Genes: ENSG00000065427

451. L-Methionine:tRNAMet ligase (AMP-forming)
   ATP_c + methionine_c + tRNA(met)_c -> AMP_c + L-methionyl-tRNA(met)_c + PPi_c  (cytosol)
   Genes: ENSG00000166986

452. L-Phenylalanine:tRNA(Ala) ligase (AMP-forming)
   ATP_c + phenylalanine_c + tRNA(phe)_c -> AMP_c + L-phenylalanyl-tRNA(phe)_c + PPi_c  (cytosol)
   Genes: ENSG00000179115 and ENSG00000116120

453. L-Serine:tRNA(Ser) ligase (AMP-forming)
   ATP_c + serine_c + tRNA(ser)_c -> AMP_c + L-seryl-tRNA(ser)_c + PPi_c  (cytosol)
   Genes: ENSG00000031698

454. L-Threonine:tRNA(Thr) ligase (AMP-forming)
   ATP_c + threonine_c + tRNA(thr)_c -> AMP_c + L-threonyl-tRNA(thr)_c + PPi_c  (cytosol)
   Genes: ENSG00000113407

455. L-Tryptophan -tRNA(Trp) ligase (AMP-forming)
   ATP_c + tRNA(trp)_c + tryptophan_c -> AMP_c + L-tryptophanyl-tRNA(trp)_c + PPi_c  (cytosol)
   Genes: ENSG00000140105

456. L-Valine:tRNAVal ligase (AMP-forming)
   ATP_c + tRNA(val)_c + valine_c -> AMP_c + L-valyl-tRNA(val)_c + PPi_c  (cytosol)
   Genes: ENSG00000204394

457. ATP:1,2-diacylglycerol 3-phosphotransferase
   1,2-diacylglycerol-LD-TAG pool c + ATP_c -> ADP_c + H+_c + phosphatidate-LD-TAG pool c  (cytosol)
   Genes: ENSG00000274588 or ENSG00000157680 or ENSG00000153933 or ENSG00000149091 or ENSG00000145214 or ENSG00000136267 or ENSG00000102780 or ENSG00000077044 or ENSG00000065357 or ENSG00000058866

458. ATP:(R)-5-diphosphomevalonate carboxy-lyase (adding ATP
   (R)-5-diphosphomevalonate_c + ATP_c -> ADP_c + CO2_c + isopentenyl-pPP_c + Pi_c  (cytosol)
   Genes: ENSG00000167508

459. isopentenyl-diphosphate Delta3-Delta2-isomerase
   isopentenyl-pPP_c -> dimethylallyl-PP_c  (cytosol)
   Genes: ENSG00000148377 or ENSG00000067064

460. Dimethylallyl-diphosphate:isopentenyl-diphosphate dimethylallyltranstransferase
   dimethylallyl-PP_c + isopentenyl-pPP_c -> geranyl-PP_c + PPi_c  (cytosol)
   Genes: ENSG00000160752 or ENSG00000152904

461. Geranyl-diphosphate:isopentenyl-diphosphate geranyltrans-transferase
   geranyl-PP_c + isopentenyl-pPP_c -> farnesyl-PP_c + PPi_c  (cytosol)
   Genes: ENSG00000160752 or ENSG00000152904

462. ATP:pantothenate 4'-phosphotransferase
   ATP_c + pantothenate_c -> ADP_c + D-4-phosphopantothenate_c + H+_c  (cytosol)
   Genes: ENSG00000157881 or ENSG00000152782 or ENSG00000125779 or ENSG00000120137

463. Phosphopantothenate-Cysteine Ligase
   ATP_c + cysteine_c + D-4-phosphopantothenate_c -> (R)-4-phosphopantothenoyl-cysteine_c + AMP_c + H+_c + PPi_c  (cytosol)
   Genes: ENSG00000127125

464. ATP:riboflavin 5'-phosphotransferase
   ATP_c + riboflavin_c -> ADP_c + FMN_c + H+_c  (cytosol)
   Genes: ENSG00000135002

465. ATP:thiamine diphosphotransferase
   ATP_c + thiamin_c -> AMP_c + H+_c + thiamin-PP_c  (cytosol)
   Genes: ENSG00000196511

466. ATP:pyridoxal 5'-phosphotransferase
   ATP_c + pyridoxal_c -> ADP_c + H+_c + pyridoxal-phosphate_c  (cytosol)
   Genes: ENSG00000160209

467. MAR09727
   UDP-glucose_c -> H+_c + UDP_c + glycogen_c  (cytosol)
   Genes: ENSG00000173281 or ENSG00000119938 or ENSG00000111713 or ENSG00000104812

468. L-tyrosine:2-oxoglutarate aminotransferase
   AKG_c + tyrosine_c -> 4-hydroxyphenylpyruvate_c + glutamate_c  (cytosol)
   Genes: ENSG00000198650 or ENSG00000125166 or ENSG00000120053

469. 3-phospho-D-glycerate 1,2-phosphomutase
   1,3-bisphospho-D-glycerate_c -> 2,3-bisphospho-D-glycerate_c + H+_c  (cytosol)
   Genes: ENSG00000226784 or ENSG00000172331 or ENSG00000171314 or ENSG00000164708

470. D-Ribose 1,5-phosphomutase
   ribose-1-phosphate_c <-> ribose-5-phosphate_c  (cytosol)
   Genes: ENSG00000169299 or ENSG00000079739